Pseudomonas_SEED_model (gregmedlock/psy_recon): Phenylalanine, tyrosine and tryptophan biosynthesis
Organism: an organism or community that the file does not name
21 reactions.
The model file names no subsystems; reactions are grouped by the subsystem or pathway that their identifiers have in BiGG, VMH, KEGG or MetaCyc, so a group may be only a fragment of its pathway.

reaction | equation | compartment | EC | gene rule | PMID
ATP:shikimate 3-phosphotransferase | ATP + Shikimate ⇌ ADP + H+ + 3-phosphoshikimate | cytosol_0 | 2.7.1.71 | - | -
Shikimate NADP plus 3 oxidoreductase | NADP + Shikimate ⇌ NADPH + H+ + 3-Dehydroshikimate | cytosol_0 | 1.1.1.25, 1.1.1.282 | - | -
3-Dehydroshikimate hydro-lyase | 3-Dehydroshikimate → H2O + Protocatechuate | cytosol_0 | 4.2.1.118 | - | -
5 O 1 Carboxyvinyl 3 phosphoshikimate phosphate lyase chorismate forming | 5-O--1-Carboxyvinyl-3-phosphoshikimate → Phosphate + Chorismate | cytosol_0 | 4.2.3.5 | - | -
Chorismate pyruvate-lyase (amino-accepting) | L-Glutamine + Chorismate → Pyruvate + L-Glutamate + H+ + Anthranilate | cytosol_0 | 4.1.3.27 | - | -
N 5 Phospho D ribosylanthranilate pyrophosphate phosphoribosyl transferase | Anthranilate + PRPP → PPi + H+ + N-5-phosphoribosyl-anthranilate | cytosol_0 | 2.4.2.18 | - | -
N-(5-Phospho-beta-D-ribosyl)anthranilate ketol-isomerase | N-5-phosphoribosyl-anthranilate ⇌ 1-(2-carboxyphenylamino)-1-deoxyribulose 5-phosphate | cytosol_0 | 5.3.1.24 | - | -
1 2 Carboxyphenylamino 1 deoxy D ribulose 5 phosphate carboxy lyasecyclizing | H+ + 1-(2-carboxyphenylamino)-1-deoxyribulose 5-phosphate → H2O + CO2 + Indoleglycerol phosphate | cytosol_0 | 4.1.1.48 | - | -
1S 2R 1 C indol 3 ylglycerol 3 phosphate D glyceraldehyde 3 phosphate lyase | Indoleglycerol phosphate ⇌ Glyceraldehyde3-phosphate + indol | cytosol_0 | 4.1.2.8, 4.2.1.20 | - | -
L serine hydro lyase adding indole L tryptophan forming | L-Serine + indol → H2O + L-Tryptophan | cytosol_0 | 4.2.1.122, 4.2.1.20 | - | -
Chorismate pyruvatemutase | Chorismate → Prephenate | cytosol_0 | 5.4.99.5 | - | -
Prephenate:NAD+ oxidoreductase(decarboxylating) | NAD + Prephenate → NADH + CO2 + p-hydroxyphenylpyruvate | cytosol_0 | 1.3.1.12 | - | -
Prephenate:NADP+ oxidoreductase(decarboxylating) | NADP + Prephenate → NADPH + CO2 + p-hydroxyphenylpyruvate | cytosol_0 | 1.3.1.13 | - | -
prephenate hydro lyase decarboxylating phenylpyruvate forming | H+ + Prephenate → H2O + CO2 + Phenylpyruvate | cytosol_0 | 4.2.1.51, 4.2.1.91 | - | -
L arogenate 2 oxoglutarate aminotransferase | Oxaloacetate + Pretyrosine ⇌ L-Aspartate + Prephenate | cytosol_0 | 2.6.1.57, 2.6.1.78 | - | -
chorismate pyruvate lyase amino accepting anthranilate forming | NH3 + Chorismate → H2O + Pyruvate + H+ + Anthranilate | cytosol_0 | 4.1.3.27 | - | -
L arogenate hydro lyase decarboxylating L phenylalanine forming | H+ + Pretyrosine → H2O + CO2 + L-Phenylalanine | cytosol_0 | 4.2.1.51, 4.2.1.91 | - | -
Phosphoenolpyruvate D erythrose 4 phosphate C 1 carboxyvinyltransferase phosphate hydrolysing 2 carboxy 2 oxoethyl forming | H2O + Phosphoenolpyruvate + D-Erythrose4-phosphate → Phosphate + DAHP | cytosol_0 | 2.5.1.54, 4.1.2.15 | - | -
2 Dehydro 3 deoxy D arabino heptonate 7 phosphate phosphate lyase cyclyzing | DAHP → Phosphate + 5-Dehydroquinate | cytosol_0 | 4.2.3.4 | - | -
3-Dehydroquinate hydro-lyase | 5-Dehydroquinate → H2O + 3-Dehydroshikimate | cytosol_0 | 4.2.1.10 | - | -
Quinate pyrroloquinoline quinone 3 oxidoreductase | Pyrroloquinoline-quinone + Quinate → 5-Dehydroquinate + PQQH2 | cytosol_0 | 1.1.5.8, 1.1.99.25 | - | -